# Cardiolipin Biosynthesis CL(10:0/10:0/a-15:0/17:0) (SMP0597291)

Organism: Rattus norvegicus
Category: Metabolite Pathway / Metabolic
Propagated by homology from SMP0175614

## Summary
Cardiolipin (CL) is an important component of the inner mitochondrial membrane where it constitutes about 20% of the total lipid composition. It is essential for the optimal function of numerous enzymes that are involved in mitochondrial energy metabolism (Wikipedia). Cardiolipin biosynthesis occurs mainly in the mitochondria, but there also exists an alternative synthesis route for CDP-diacylglycerol that takes place in the endoplasmic reticulum. This second route may supplement this pathway. All membrane-localized enzymes are coloured dark green in the image. First, dihydroxyacetone phosphate (or glycerone phosphate) from glycolysis is used by the cytosolic enzyme glycerol-3-phosphate dehydrogenase [NAD(+)] to synthesize sn-glycerol 3-phosphate. Second, the mitochondrial outer membrane enzyme glycerol-3-phosphate acyltransferase esterifies an acyl-group to the sn-1 position of sn-glycerol 3-phosphate to form 1-acyl-sn-glycerol 3-phosphate (lysophosphatidic acid or LPA). Third, the enzyme 1-acyl-sn-glycerol-3-phosphate acyltransferase converts LPA into phosphatidic acid (PA or 1,2-diacyl-sn-glycerol 3-phosphate) by esterifying an acyl-group to the sn-2 position of the glycerol backbone. PA is then transferred to the inner mitochondrial membrane to continue cardiolipin synthesis. Fourth, magnesium-dependent phosphatidate cytidylyltransferase catalyzes the conversion of PA into CDP-diacylglycerol. Fifth, CDP-diacylglycerol--glycerol-3-phosphate 3-phosphatidyltransferase synthesizes phosphatidylglycerophosphate (PGP). Sixth, phosphatidylglycerophosphatase and protein-tyrosine phosphatase dephosphorylates PGP to form phosphatidylglycerol (PG). Last, cardiolipin synthase catalyzes the synthesis of cardiolipin by transferring a phosphatidyl group from a second CDP-diacylglycerol to PG. It requires a divalent metal cation cofactor.

## References
PMID 15057822, PMID 22673903, PMID 15489334, PMID 15632090